Reactions with no subsystem in an organism or community that the file does not name (part 3 of 11)
Subsystem of tarmodel_candida (hongzhonglu/AlphaGEM), a genome-scale metabolic model of an organism or community that the file does not name. It holds 1460 reactions and 428 genes.

279. PC (1-18:1, 2-18:1) diacylglycerol (1-16:0, 2-16:1) acyltransferase, ER membrane (r_2955), EC 2.3.1.158
   phosphatidylcholine (1-18:1, 2-18:1) + diglyceride (1-16:0, 2-16:1) <-> 1-acylglycerophosphocholine (18:1) + triglyceride (1-16:0, 2-16:1, 3-18:1)  (erm)
   Genes: A0A1D8PCB0
   Evidence: PMID 22345606

280. PC (1-18:1, 2-16:1) diacylglycerol (1-16:1, 2-16:1) acyltransferase, ER membrane (r_2959), EC 2.3.1.158
   diglyceride (1-16:1, 2-16:1) + phosphatidylcholine (1-18:1, 2-16:1) <-> 1-acylglycerophosphocholine (18:1) + triglyceride (1-16:1, 2-16:1, 3-16:1)  (erm)
   Genes: A0A1D8PCB0
   Evidence: PMID 22345606

281. PC (1-18:1, 2-18:1) diacylglycerol (1-16:1, 2-16:1) acyltransferase, ER membrane (r_2963), EC 2.3.1.158
   phosphatidylcholine (1-18:1, 2-18:1) + diglyceride (1-16:1, 2-16:1) <-> 1-acylglycerophosphocholine (18:1) + triglyceride (1-16:1, 2-16:1, 3-18:1)  (erm)
   Genes: A0A1D8PCB0
   Evidence: PMID 22345606

282. PC (1-18:1, 2-16:1) diacylglycerol (1-18:0, 2-16:1) acyltransferase, ER membrane (r_2967), EC 2.3.1.158
   phosphatidylcholine (1-18:1, 2-16:1) + diglyceride (1-18:0, 2-16:1) <-> 1-acylglycerophosphocholine (18:1) + triglyceride (1-18:0, 2-16:1, 3-16:1)  (erm)
   Genes: A0A1D8PCB0
   Evidence: PMID 22345606

283. PC (1-18:1, 2-18:1) diacylglycerol (1-18:0, 2-16:1) acyltransferase, ER membrane (r_2971), EC 2.3.1.158
   phosphatidylcholine (1-18:1, 2-18:1) + diglyceride (1-18:0, 2-16:1) <-> 1-acylglycerophosphocholine (18:1) + triglyceride (1-18:0, 2-16:1, 3-18:1)  (erm)
   Genes: A0A1D8PCB0
   Evidence: PMID 22345606

284. PC (1-18:1, 2-16:1) diacylglycerol (1-18:1, 2-16:1) acyltransferase, ER membrane (r_2975), EC 2.3.1.158
   phosphatidylcholine (1-18:1, 2-16:1) + diglyceride (1-18:1, 2-16:1) <-> 1-acylglycerophosphocholine (18:1) + triglyceride (1-18:1, 2-16:1, 3-16:1)  (erm)
   Genes: A0A1D8PCB0
   Evidence: PMID 22345606

285. PC (1-18:1, 2-18:1) diacylglycerol (1-18:1, 2-16:1) acyltransferase, ER membrane (r_2979), EC 2.3.1.158
   phosphatidylcholine (1-18:1, 2-18:1) + diglyceride (1-18:1, 2-16:1) <-> 1-acylglycerophosphocholine (18:1) + triglyceride (1-18:1, 2-16:1, 3-18:1)  (erm)
   Genes: A0A1D8PCB0
   Evidence: PMID 22345606

286. PC (1-18:1, 2-16:1) diacylglycerol (1-16:0, 2-18:1) acyltransferase, ER membrane (r_2983), EC 2.3.1.158
   phosphatidylcholine (1-18:1, 2-16:1) + diglyceride (1-16:0, 2-18:1) <-> 1-acylglycerophosphocholine (18:1) + triglyceride (1-16:0, 2-18:1, 3-16:1)  (erm)
   Genes: A0A1D8PCB0
   Evidence: PMID 22345606

287. PC (1-18:1, 2-18:1) diacylglycerol (1-16:0, 2-18:1) acyltransferase, ER membrane (r_2987), EC 2.3.1.158
   phosphatidylcholine (1-18:1, 2-18:1) + diglyceride (1-16:0, 2-18:1) <-> 1-acylglycerophosphocholine (18:1) + triglyceride (1-16:0, 2-18:1, 3-18:1)  (erm)
   Genes: A0A1D8PCB0
   Evidence: PMID 22345606

288. PC (1-18:1, 2-16:1) diacylglycerol (1-16:1, 2-18:1) acyltransferase, ER membrane (r_2991), EC 2.3.1.158
   phosphatidylcholine (1-18:1, 2-16:1) + diglyceride (1-16:1, 2-18:1) <-> 1-acylglycerophosphocholine (18:1) + triglyceride (1-16:1, 2-18:1, 3-16:1)  (erm)
   Genes: A0A1D8PCB0
   Evidence: PMID 22345606

289. PC (1-18:1, 2-18:1) diacylglycerol (1-16:1, 2-18:1) acyltransferase, ER membrane (r_2995), EC 2.3.1.158
   phosphatidylcholine (1-18:1, 2-18:1) + diglyceride (1-16:1, 2-18:1) <-> 1-acylglycerophosphocholine (18:1) + triglyceride (1-16:1, 2-18:1, 3-18:1)  (erm)
   Genes: A0A1D8PCB0
   Evidence: PMID 22345606

290. PC (1-18:1, 2-16:1) diacylglycerol (1-18:0, 2-18:1) acyltransferase, ER membrane (r_2999), EC 2.3.1.158
   diglyceride (1-18:0, 2-18:1) + phosphatidylcholine (1-18:1, 2-16:1) <-> 1-acylglycerophosphocholine (18:1) + triglyceride (1-18:0, 2-18:1, 3-16:1)  (erm)
   Genes: A0A1D8PCB0
   Evidence: PMID 22345606

291. PC (1-18:1, 2-18:1) diacylglycerol (1-18:0, 2-18:1) acyltransferase, ER membrane (r_3003), EC 2.3.1.158
   phosphatidylcholine (1-18:1, 2-18:1) + diglyceride (1-18:0, 2-18:1) <-> 1-acylglycerophosphocholine (18:1) + triglyceride (1-18:0, 2-18:1, 3-18:1)  (erm)
   Genes: A0A1D8PCB0
   Evidence: PMID 22345606

292. PC (1-18:1, 2-16:1) diacylglycerol (1-18:1, 2-18:1) acyltransferase, ER membrane (r_3007), EC 2.3.1.158
   diglyceride (1-18:1, 2-18:1) + phosphatidylcholine (1-18:1, 2-16:1) <-> 1-acylglycerophosphocholine (18:1) + triglyceride (1-18:1, 2-18:1, 3-16:1)  (erm)
   Genes: A0A1D8PCB0
   Evidence: PMID 22345606

293. PE (1-16:0, 2-18:1) diacylglycerol (1-18:0, 2-18:1) acyltransferase, ER membrane (r_2936), EC 2.3.1.158
   phosphatidylethanolamine (1-16:0, 2-18:1) + diglyceride (1-18:0, 2-18:1) <-> 1-acylglycerophosphoethanolamine (16:0) + triglyceride (1-18:0, 2-18:1, 3-18:1)  (erm)
   Genes: A0A1D8PCB0
   Evidence: PMID 22345606

294. PE (1-16:0, 2-18:1) diacylglycerol (1-16:1, 2-16:1) acyltransferase, ER membrane (r_2896), EC 2.3.1.158
   phosphatidylethanolamine (1-16:0, 2-18:1) + diglyceride (1-16:1, 2-16:1) <-> triglyceride (1-16:1, 2-16:1, 3-18:1) + 1-acylglycerophosphoethanolamine (16:0)  (erm)
   Genes: A0A1D8PCB0
   Evidence: PMID 22345606

295. PE (1-16:1, 2-18:1) diacylglycerol (1-16:1, 2-16:1) acyltransferase, ER membrane (r_2897), EC 2.3.1.158
   diglyceride (1-16:1, 2-16:1) + phosphatidylethanolamine (1-16:1, 2-18:1) <-> triglyceride (1-16:1, 2-16:1, 3-18:1) + 1-acylglycerophosphoethanolamine (16:1)  (erm)
   Genes: A0A1D8PCB0
   Evidence: PMID 22345606

296. PE (1-16:1, 2-18:1) diacylglycerol (1-16:0, 2-16:1) acyltransferase, ER membrane (r_2889), EC 2.3.1.158
   diglyceride (1-16:0, 2-16:1) + phosphatidylethanolamine (1-16:1, 2-18:1) <-> triglyceride (1-16:0, 2-16:1, 3-18:1) + 1-acylglycerophosphoethanolamine (16:1)  (erm)
   Genes: A0A1D8PCB0
   Evidence: PMID 22345606

297. PE (1-16:1, 2-16:1) diacylglycerol (1-18:0, 2-16:1) acyltransferase, ER membrane (r_2901), EC 2.3.1.158
   phosphatidylethanolamine (1-16:1, 2-16:1) + diglyceride (1-18:0, 2-16:1) <-> triglyceride (1-18:0, 2-16:1, 3-16:1) + 1-acylglycerophosphoethanolamine (16:1)  (erm)
   Genes: A0A1D8PCB0
   Evidence: PMID 22345606

298. PE (1-16:0, 2-16:1) diacylglycerol (1-18:0, 2-16:1) acyltransferase, ER membrane (r_2900), EC 2.3.1.158
   phosphatidylethanolamine (1-16:0, 2-16:1) + diglyceride (1-18:0, 2-16:1) <-> triglyceride (1-18:0, 2-16:1, 3-16:1) + 1-acylglycerophosphoethanolamine (16:0)  (erm)
   Genes: A0A1D8PCB0
   Evidence: PMID 22345606

299. PE (1-16:0, 2-18:1) diacylglycerol (1-18:0, 2-16:1) acyltransferase, ER membrane (r_2904), EC 2.3.1.158
   phosphatidylethanolamine (1-16:0, 2-18:1) + diglyceride (1-18:0, 2-16:1) <-> 1-acylglycerophosphoethanolamine (16:0) + triglyceride (1-18:0, 2-16:1, 3-18:1)  (erm)
   Genes: A0A1D8PCB0
   Evidence: PMID 22345606

300. PE (1-16:0, 2-16:1) diacylglycerol (1-18:1, 2-16:1) acyltransferase, ER membrane (r_2908), EC 2.3.1.158
   phosphatidylethanolamine (1-16:0, 2-16:1) + diglyceride (1-18:1, 2-16:1) <-> 1-acylglycerophosphoethanolamine (16:0) + triglyceride (1-18:1, 2-16:1, 3-16:1)  (erm)
   Genes: A0A1D8PCB0
   Evidence: PMID 22345606

301. PE (1-16:0, 2-18:1) diacylglycerol (1-18:1, 2-16:1) acyltransferase, ER membrane (r_2912), EC 2.3.1.158
   phosphatidylethanolamine (1-16:0, 2-18:1) + diglyceride (1-18:1, 2-16:1) <-> triglyceride (1-18:1, 2-16:1, 3-18:1) + 1-acylglycerophosphoethanolamine (16:0)  (erm)
   Genes: A0A1D8PCB0
   Evidence: PMID 22345606

302. PE (1-16:1, 2-18:1) diacylglycerol (1-18:1, 2-16:1) acyltransferase, ER membrane (r_2913), EC 2.3.1.158
   diglyceride (1-18:1, 2-16:1) + phosphatidylethanolamine (1-16:1, 2-18:1) <-> triglyceride (1-18:1, 2-16:1, 3-18:1) + 1-acylglycerophosphoethanolamine (16:1)  (erm)
   Genes: A0A1D8PCB0
   Evidence: PMID 22345606

303. PE (1-16:1, 2-18:1) diacylglycerol (1-18:0, 2-16:1) acyltransferase, ER membrane (r_2905), EC 2.3.1.158
   diglyceride (1-18:0, 2-16:1) + phosphatidylethanolamine (1-16:1, 2-18:1) <-> triglyceride (1-18:0, 2-16:1, 3-18:1) + 1-acylglycerophosphoethanolamine (16:1)  (erm)
   Genes: A0A1D8PCB0
   Evidence: PMID 22345606

304. PE (1-16:1, 2-16:1) diacylglycerol (1-18:1, 2-16:1) acyltransferase, ER membrane (r_2909), EC 2.3.1.158
   phosphatidylethanolamine (1-16:1, 2-16:1) + diglyceride (1-18:1, 2-16:1) <-> triglyceride (1-18:1, 2-16:1, 3-16:1) + 1-acylglycerophosphoethanolamine (16:1)  (erm)
   Genes: A0A1D8PCB0
   Evidence: PMID 22345606

305. PE (1-16:1, 2-16:1) diacylglycerol (1-16:0, 2-18:1) acyltransferase, ER membrane (r_2917), EC 2.3.1.158
   phosphatidylethanolamine (1-16:1, 2-16:1) + diglyceride (1-16:0, 2-18:1) <-> triglyceride (1-16:0, 2-18:1, 3-16:1) + 1-acylglycerophosphoethanolamine (16:1)  (erm)
   Genes: A0A1D8PCB0
   Evidence: PMID 22345606

306. PE (1-16:0, 2-16:1) diacylglycerol (1-16:0, 2-18:1) acyltransferase, ER membrane (r_2916), EC 2.3.1.158
   phosphatidylethanolamine (1-16:0, 2-16:1) + diglyceride (1-16:0, 2-18:1) <-> 1-acylglycerophosphoethanolamine (16:0) + triglyceride (1-16:0, 2-18:1, 3-16:1)  (erm)
   Genes: A0A1D8PCB0
   Evidence: PMID 22345606

307. PE (1-16:0, 2-18:1) diacylglycerol (1-16:0, 2-18:1) acyltransferase, ER membrane (r_2920), EC 2.3.1.158
   phosphatidylethanolamine (1-16:0, 2-18:1) + diglyceride (1-16:0, 2-18:1) <-> 1-acylglycerophosphoethanolamine (16:0) + triglyceride (1-16:0, 2-18:1, 3-18:1)  (erm)
   Genes: A0A1D8PCB0
   Evidence: PMID 22345606

308. PE (1-16:0, 2-16:1) diacylglycerol (1-16:1, 2-18:1) acyltransferase, ER membrane (r_2924), EC 2.3.1.158
   phosphatidylethanolamine (1-16:0, 2-16:1) + diglyceride (1-16:1, 2-18:1) <-> 1-acylglycerophosphoethanolamine (16:0) + triglyceride (1-16:1, 2-18:1, 3-16:1)  (erm)
   Genes: A0A1D8PCB0
   Evidence: PMID 22345606

309. PE (1-16:0, 2-18:1) diacylglycerol (1-16:1, 2-18:1) acyltransferase, ER membrane (r_2928), EC 2.3.1.158
   phosphatidylethanolamine (1-16:0, 2-18:1) + diglyceride (1-16:1, 2-18:1) <-> triglyceride (1-16:1, 2-18:1, 3-18:1) + 1-acylglycerophosphoethanolamine (16:0)  (erm)
   Genes: A0A1D8PCB0
   Evidence: PMID 22345606

310. PE (1-16:1, 2-18:1) diacylglycerol (1-16:1, 2-18:1) acyltransferase, ER membrane (r_2929), EC 2.3.1.158
   diglyceride (1-16:1, 2-18:1) + phosphatidylethanolamine (1-16:1, 2-18:1) <-> triglyceride (1-16:1, 2-18:1, 3-18:1) + 1-acylglycerophosphoethanolamine (16:1)  (erm)
   Genes: A0A1D8PCB0
   Evidence: PMID 22345606

311. PE (1-16:1, 2-18:1) diacylglycerol (1-16:0, 2-18:1) acyltransferase, ER membrane (r_2921), EC 2.3.1.158
   diglyceride (1-16:0, 2-18:1) + phosphatidylethanolamine (1-16:1, 2-18:1) <-> triglyceride (1-16:0, 2-18:1, 3-18:1) + 1-acylglycerophosphoethanolamine (16:1)  (erm)
   Genes: A0A1D8PCB0
   Evidence: PMID 22345606

312. PE (1-16:1, 2-16:1) diacylglycerol (1-16:1, 2-18:1) acyltransferase, ER membrane (r_2925), EC 2.3.1.158
   phosphatidylethanolamine (1-16:1, 2-16:1) + diglyceride (1-16:1, 2-18:1) <-> triglyceride (1-16:1, 2-18:1, 3-16:1) + 1-acylglycerophosphoethanolamine (16:1)  (erm)
   Genes: A0A1D8PCB0
   Evidence: PMID 22345606

313. PE (1-16:1, 2-16:1) diacylglycerol (1-18:0, 2-18:1) acyltransferase, ER membrane (r_2933), EC 2.3.1.158
   phosphatidylethanolamine (1-16:1, 2-16:1) + diglyceride (1-18:0, 2-18:1) <-> triglyceride (1-18:0, 2-18:1, 3-16:1) + 1-acylglycerophosphoethanolamine (16:1)  (erm)
   Genes: A0A1D8PCB0
   Evidence: PMID 22345606

314. PE (1-16:0, 2-16:1) diacylglycerol (1-18:0, 2-18:1) acyltransferase, ER membrane (r_2932), EC 2.3.1.158
   phosphatidylethanolamine (1-16:0, 2-16:1) + diglyceride (1-18:0, 2-18:1) <-> 1-acylglycerophosphoethanolamine (16:0) + triglyceride (1-18:0, 2-18:1, 3-16:1)  (erm)
   Genes: A0A1D8PCB0
   Evidence: PMID 22345606

315. PE (1-16:1, 2-18:1) diacylglycerol (1-18:0, 2-18:1) acyltransferase, ER membrane (r_2937), EC 2.3.1.158
   diglyceride (1-18:0, 2-18:1) + phosphatidylethanolamine (1-16:1, 2-18:1) <-> triglyceride (1-18:0, 2-18:1, 3-18:1) + 1-acylglycerophosphoethanolamine (16:1)  (erm)
   Genes: A0A1D8PCB0
   Evidence: PMID 22345606

316. diacylglycerol acyltransferase (1-16:0, 2-18:1, 3-16:1), ER membrane (r_2377), EC 2.3.1.20, 2.3.1.22, 2.3.1.26
   palmitoleoyl-CoA(4-) + diglyceride (1-16:0, 2-18:1) -> CoA + triglyceride (1-16:0, 2-18:1, 3-16:1)  (erm)
   Genes: Q59Z52 or Q59Z52 or Q59SS8
   Evidence: PMID 22345606

317. diacylglycerol acyltransferase (1-16:1, 2-16:1, 3-16:1), ER membrane (r_2378), EC 2.3.1.20, 2.3.1.22, 2.3.1.26
   palmitoleoyl-CoA(4-) + diglyceride (1-16:1, 2-16:1) -> CoA + triglyceride (1-16:1, 2-16:1, 3-16:1)  (erm)
   Genes: Q59Z52 or Q59Z52 or Q59SS8
   Evidence: PMID 22345606

318. diacylglycerol acyltransferase (1-16:1, 2-18:1, 3-16:1), ER membrane (r_2379), EC 2.3.1.20, 2.3.1.22, 2.3.1.26
   palmitoleoyl-CoA(4-) + diglyceride (1-16:1, 2-18:1) -> CoA + triglyceride (1-16:1, 2-18:1, 3-16:1)  (erm)
   Genes: Q59Z52 or Q59Z52 or Q59SS8
   Evidence: PMID 22345606

319. diacylglycerol acyltransferase (1-18:0, 2-16:1, 3-16:1), ER membrane (r_2380), EC 2.3.1.20, 2.3.1.22, 2.3.1.26
   palmitoleoyl-CoA(4-) + diglyceride (1-18:0, 2-16:1) -> CoA + triglyceride (1-18:0, 2-16:1, 3-16:1)  (erm)
   Genes: Q59Z52 or Q59Z52 or Q59SS8
   Evidence: PMID 22345606

320. diacylglycerol acyltransferase (1-18:0, 2-18:1, 3-16:1), ER membrane (r_2381), EC 2.3.1.20, 2.3.1.22, 2.3.1.26
   palmitoleoyl-CoA(4-) + diglyceride (1-18:0, 2-18:1) -> CoA + triglyceride (1-18:0, 2-18:1, 3-16:1)  (erm)
   Genes: Q59Z52 or Q59Z52 or Q59SS8
   Evidence: PMID 22345606

321. diacylglycerol acyltransferase (1-18:1, 2-16:1, 3-16:1), ER membrane (r_2382), EC 2.3.1.20, 2.3.1.22, 2.3.1.26
   palmitoleoyl-CoA(4-) + diglyceride (1-18:1, 2-16:1) -> CoA + triglyceride (1-18:1, 2-16:1, 3-16:1)  (erm)
   Genes: Q59Z52 or Q59Z52 or Q59SS8
   Evidence: PMID 22345606

322. diacylglycerol acyltransferase (1-18:1, 2-18:1, 3-16:1), ER membrane (r_2383), EC 2.3.1.20, 2.3.1.22, 2.3.1.26
   diglyceride (1-18:1, 2-18:1) + palmitoleoyl-CoA(4-) -> CoA + triglyceride (1-18:1, 2-18:1, 3-16:1)  (erm)
   Genes: Q59Z52 or Q59Z52 or Q59SS8
   Evidence: PMID 22345606

323. glycerol-3-phosphate acyltransferase (16:0), ER membrane (r_2308), EC 2.3.1.15, 2.3.1.42
   2 H+ + palmitoyl-CoA + glycerol 3-phosphate -> 1-acyl-sn-glycerol 3-phosphate (16:0) + CoA  (erm)
   Genes: Q5A0J6 or Q5A0J6 or A0A1D8PJ38
   Evidence: PMID 22345606
   Note: model.S(1281,1000) curated (PR #222)

324. 1-acyl-sn-glycerol-3-phosphate acyltransferase (1-16:0, 2-18:1), ER membrane (r_2333), EC 2.3.1.23, 2.3.1.51
   1-acyl-sn-glycerol 3-phosphate (16:0) + oleoyl-CoA -> CoA + phosphatidate (1-16:0, 2-18:1)  (erm)
   Genes: Q5AEL8 or A0A1D8PHX1
   Evidence: PMID 22345606

325. CDP-diacylglycerol synthase (1-16:0, 2-18:1), ER membrane (r_2436), EC 2.7.7.41
   H+ + CTP + phosphatidate (1-16:0, 2-18:1) <-> diphosphate + CDP-diacylglycerol (1-16:0, 2-18:1)  (erm)
   Genes: A0A1D8PNV9
   Evidence: PMID 22345606

326. PS synthase (1-16:0, 2-18:1), ER membrane (r_2450), EC 2.7.8.8
   L-serine + CDP-diacylglycerol (1-16:0, 2-18:1) -> 2 H+ + phosphatidyl-L-serine (1-16:0, 2-18:1) + CMP  (erm)
   Genes: A0A1D8PF32
   Evidence: PMID 22345606
   Note: model.S(1281,1142) curated (PR #222)

327. PI synthase (1-16:0, 2-18:1), ER membrane (r_2458), EC 2.7.8.11
   myo-inositol + CDP-diacylglycerol (1-16:0, 2-18:1) -> 2 H+ + CMP + 1-phosphatidyl-1D-myo-inositol (1-16:0, 2-18:1)  (erm)
   Genes: Q59RA2
   Evidence: PMID 22345606
   Note: model.S(1281,1150) curated (PR #222)

328. dihydroxyacetone phosphate acyltransferase (16:0), ER membrane (r_2312), EC 2.3.1.15, 2.3.1.42
   2 H+ + palmitoyl-CoA + dihydroxyacetone phosphate -> acylglycerone phosphate (16:0) + CoA  (erm)
   Genes: Q5A0J6 or Q5A0J6 or A0A1D8PJ38
   Evidence: PMID 22345606
   Note: model.S(1281,1004) curated (PR #222)

329. acyl dhap reductase (16:0), ER membrane (r_2324), EC 1.1.1.101
   acylglycerone phosphate (16:0) + H+ + NADPH -> 1-acyl-sn-glycerol 3-phosphate (16:0) + NADP(+)  (erm)
   Genes: A0A1D8PK06 or A0A1D8PQ42 or A0A1D8PJ12
   Evidence: PMID 22345606

330. diacylglycerol acyltransferase (1-16:0, 2-16:1, 3-16:0), ER membrane (r_2368), EC 2.3.1.20, 2.3.1.22, 2.3.1.26
   palmitoyl-CoA + diglyceride (1-16:0, 2-16:1) -> CoA + triglyceride (1-16:0, 2-16:1, 3-16:0)  (erm)
   Genes: Q59Z52 or Q59Z52 or Q59SS8
   Evidence: PMID 22345606

331. diacylglycerol acyltransferase (1-16:0, 2-18:1, 3-16:0), ER membrane (r_2369), EC 2.3.1.20, 2.3.1.22, 2.3.1.26
   palmitoyl-CoA + diglyceride (1-16:0, 2-18:1) -> CoA + triglyceride (1-16:0, 2-18:1, 3-16:0)  (erm)
   Genes: Q59Z52 or Q59Z52 or Q59SS8
   Evidence: PMID 22345606

332. diacylglycerol acyltransferase (1-16:1, 2-16:1, 3-16:0), ER membrane (r_2370), EC 2.3.1.20, 2.3.1.22, 2.3.1.26
   palmitoyl-CoA + diglyceride (1-16:1, 2-16:1) -> CoA + triglyceride (1-16:1, 2-16:1, 3-16:0)  (erm)
   Genes: Q59Z52 or Q59Z52 or Q59SS8
   Evidence: PMID 22345606

333. diacylglycerol acyltransferase (1-16:1, 2-18:1, 3-16:0), ER membrane (r_2371), EC 2.3.1.20, 2.3.1.22, 2.3.1.26
   palmitoyl-CoA + diglyceride (1-16:1, 2-18:1) -> CoA + triglyceride (1-16:1, 2-18:1, 3-16:0)  (erm)
   Genes: Q59Z52 or Q59Z52 or Q59SS8
   Evidence: PMID 22345606

334. diacylglycerol acyltransferase (1-18:0, 2-16:1, 3-16:0), ER membrane (r_2372), EC 2.3.1.20, 2.3.1.22, 2.3.1.26
   palmitoyl-CoA + diglyceride (1-18:0, 2-16:1) -> CoA + triglyceride (1-18:0, 2-16:1, 3-16:0)  (erm)
   Genes: Q59Z52 or Q59Z52 or Q59SS8
   Evidence: PMID 22345606

335. diacylglycerol acyltransferase (1-18:0, 2-18:1, 3-16:0), ER membrane (r_2373), EC 2.3.1.20, 2.3.1.22, 2.3.1.26
   palmitoyl-CoA + diglyceride (1-18:0, 2-18:1) -> CoA + triglyceride (1-18:0, 2-18:1, 3-16:0)  (erm)
   Genes: Q59Z52 or Q59Z52 or Q59SS8
   Evidence: PMID 22345606

336. diacylglycerol acyltransferase (1-18:1, 2-16:1, 3-16:0), ER membrane (r_2374), EC 2.3.1.20, 2.3.1.22, 2.3.1.26
   palmitoyl-CoA + diglyceride (1-18:1, 2-16:1) -> CoA + triglyceride (1-18:1, 2-16:1, 3-16:0)  (erm)
   Genes: Q59Z52 or Q59Z52 or Q59SS8
   Evidence: PMID 22345606

337. diacylglycerol acyltransferase (1-18:1, 2-18:1, 3-16:0), ER membrane (r_2375), EC 2.3.1.20, 2.3.1.22, 2.3.1.26
   diglyceride (1-18:1, 2-18:1) + palmitoyl-CoA -> CoA + triglyceride (1-18:1, 2-18:1, 3-16:0)  (erm)
   Genes: Q59Z52 or Q59Z52 or Q59SS8
   Evidence: PMID 22345606

338. fatty-acid--CoA ligase (octadecanoate), ER membrane (r_2198), EC 6.2.1.3
   stearate + ATP + CoA <-> diphosphate + AMP + stearoyl-CoA  (erm)
   Genes: A0A1D8PU56 or A0A1D8PU56
   Evidence: PMID 22345606

339. elongase II or III (3-oxoicosanoyl-CoA) (r_2157), EC 2.3.1.199
   H+ + malonyl-CoA + stearoyl-CoA -> CO2 + 3-oxoicosanoyl-CoA + CoA  (erm)
   Genes: A0A1D8PGU2 or Q59PF0 or A0A1D8PGU2
   Evidence: PMID 22345606

340. B-ketoacyl-CoA reductase (3-hydroxyicosanoyl-CoA) (r_2164), EC 1.1.1.330
   H+ + 3-oxoicosanoyl-CoA + NADPH -> 3-hydroxyicosanoyl-CoA + NADP(+)  (erm)
   Genes: Q59V93
   Evidence: PMID 22345606

341. B-hydroxyacyl-CoA dehydratase (trans-icos-2-enoyl-CoA) (r_2171), EC 4.2.1.134
   3-hydroxyicosanoyl-CoA <-> H2O + trans-icos-2-enoyl-CoA  (erm)
   Genes: Q59QN4 or G1UB68 or G1UB62
   Evidence: PMID 22345606

342. trans-2-enoyl-CoA reductase (n-C20:0CoA) (r_2178), EC 1.3.1.93
   H+ + NADPH + trans-icos-2-enoyl-CoA -> icosanoyl-CoA + NADP(+)  (erm)
   Genes: A0A1D8PCD8
   Evidence: PMID 22345606

343. elongase II or III (3-oxodocosanoyl-CoA) (r_2158), EC 2.3.1.199
   icosanoyl-CoA + H+ + malonyl-CoA -> CO2 + 3-oxodocosanoyl-CoA + CoA  (erm)
   Genes: A0A1D8PGU2 or Q59PF0 or A0A1D8PGU2
   Evidence: PMID 22345606

344. B-ketoacyl-CoA reductase (3-hydroxydocosanoyl-CoA) (r_2165), EC 1.1.1.330
   H+ + 3-oxodocosanoyl-CoA + NADPH -> 3-hydroxydocosanoyl-CoA + NADP(+)  (erm)
   Genes: Q59V93
   Evidence: PMID 22345606

345. B-hydroxyacyl-CoA dehydratase (trans-docos-2-enoyl-CoA) (r_2172), EC 4.2.1.134
   3-hydroxydocosanoyl-CoA <-> H2O + trans-docos-2-enoyl-CoA  (erm)
   Genes: Q59QN4 or G1UB68 or G1UB62
   Evidence: PMID 22345606

346. trans-2-enoyl-CoA reductase (n-C22:0CoA) (r_2179), EC 1.3.1.93
   H+ + NADPH + trans-docos-2-enoyl-CoA -> NADP(+) + docosanoyl-CoA  (erm)
   Genes: A0A1D8PCD8
   Evidence: PMID 22345606

347. elongase II or III (3-oxotetracosanoyl-CoA) (r_2159), EC 2.3.1.199
   H+ + malonyl-CoA + docosanoyl-CoA -> CO2 + 3-oxotetracosanoyl-CoA + CoA  (erm)
   Genes: A0A1D8PGU2 or Q59PF0 or A0A1D8PGU2
   Evidence: PMID 22345606

348. B-ketoacyl-CoA reductase (3-hydroxytetracosanoyl-CoA) (r_2166), EC 1.1.1.330
   H+ + 3-oxotetracosanoyl-CoA + NADPH -> 3-hydroxytetracosanoyl-CoA + NADP(+)  (erm)
   Genes: Q59V93
   Evidence: PMID 22345606
   Note: MetaNetX ID curated (PR #220)

349. B-hydroxyacyl-CoA dehydratase (trans-tetracos-2-enoyl-CoA) (rhea_39199_erm), EC 4.2.1.134
   3-hydroxytetracosanoyl-CoA -> H2O + trans-tetracos-2-enoyl-CoA  (erm)
   Genes: Q59QN4 or G1UB68 or G1UB62
   Evidence: PMID 22345606
   Note: MetaNetX ID curated (PR #220) | rxnDirection curated (PR #227)

350. trans-2-enoyl-CoA reductase (n-C24:0CoA) (r_2180), EC 1.3.1.93
   H+ + NADPH + trans-tetracos-2-enoyl-CoA -> tetracosanoyl-CoA + NADP(+)  (erm)
   Genes: A0A1D8PCD8
   Evidence: PMID 22345606

351. elongase III (3-oxohexacosanoyl-CoA) (r_2160), EC 2.3.1.199
   H+ + tetracosanoyl-CoA + malonyl-CoA -> CO2 + 3-oxohexacosanoyl-CoA + CoA  (erm)
   Genes: A0A1D8PGU2
   Evidence: PMID 22345606

352. B-ketoacyl-CoA reductase ((S)-3-hydroxyhexacosanoyl-CoA) (r_2167), EC 1.1.1.330
   H+ + 3-oxohexacosanoyl-CoA + NADPH -> (S)-3-hydroxyhexacosanoyl-CoA + NADP(+)  (erm)
   Genes: Q59V93
   Evidence: PMID 22345606

353. B-hydroxyacyl-CoA dehydratase (trans-hexacos-2-enoyl-CoA) (r_2174), EC 4.2.1.134
   (S)-3-hydroxyhexacosanoyl-CoA <-> H2O + trans-hexacos-2-enoyl-CoA  (erm)
   Genes: Q59QN4 or G1UB68 or G1UB62
   Evidence: PMID 22345606

354. trans-2-enoyl-CoA reductase (n-C26:0CoA) (r_2181), EC 1.3.1.93
   H+ + trans-hexacos-2-enoyl-CoA + NADPH -> hexacosanoyl-CoA + NADP(+)  (erm)
   Genes: A0A1D8PCD8
   Evidence: PMID 22345606

355. fatty-acid--CoA ligase (cerotic acid), ER membrane (r_2215)
   ATP + cerotic acid + CoA <-> diphosphate + AMP + hexacosanoyl-CoA  (erm)
   Genes: Q59NN4
   Evidence: PMID 22345606

356. fatty-acid--CoA ligase (lignoceric acid), ER membrane (r_2214)
   ATP + lignoceric acid + CoA <-> diphosphate + AMP + tetracosanoyl-CoA  (erm)
   Genes: Q59NN4
   Evidence: PMID 22345606

357. fatty-acid--CoA ligase (behenate), ER membrane (r_2213)
   behenate + ATP + CoA <-> diphosphate + AMP + docosanoyl-CoA  (erm)
   Genes: Q59NN4
   Evidence: PMID 22345606

358. stearoyl-CoA desaturase (n-C18:0CoA -> n-C18:1CoA), ER membrane (r_2183), EC 1.14.19.1
   oxygen + H+ + stearoyl-CoA + NADH -> 2 H2O + oleoyl-CoA + NAD  (erm)
   Genes: Q5A747
   Evidence: PMID 22345606

359. acyl-CoA:sterol acyltransferase (oleoyl-CoA:episterol), ER membrane (r_0126), EC 2.3.1.26
   episterol + oleoyl-CoA <-> episteryl oleate + CoA  (erm)
   Genes: Q59Z52
   Evidence: PMID 10672016

360. acyl-CoA:sterol acyltransferase (oleoyl-CoA:ergosterol), ER membrane (r_0127), EC 2.3.1.26
   ergosterol + oleoyl-CoA -> ergosteryl oleate + CoA  (erm)
   Genes: Q59Z52 or Q59Z52
   Evidence: PMID 10672016
   Note: rxnDirection curated (PR #227)

361. acyl-CoA:sterol acyltransferase (oleoyl-CoA:fecosterol), ER membrane (r_0128), EC 2.3.1.26
   fecosterol + oleoyl-CoA <-> fecosteryl oleate + CoA  (erm)
   Genes: Q59Z52
   Evidence: PMID 10672016

362. acyl-CoA:sterol acyltransferase (oleoyl-CoA:lanosterol), ER membrane (r_0129), EC 2.3.1.26
   lanosterol + oleoyl-CoA -> lanosteryl oleate + CoA  (erm)
   Genes: Q59Z52
   Evidence: PMID 10672016
   Note: rxnDirection curated (PR #227)

363. acyl-CoA:sterol acyltransferase (oleoyl-CoA:zymosterol), ER membrane (r_0130), EC 2.3.1.26
   zymosterol + oleoyl-CoA <-> zymosteryl oleate + CoA  (erm)
   Genes: Q59Z52
   Evidence: PMID 10672016

364. fatty-acid--CoA ligase (octadecenoate), ER membrane (r_2199), EC 6.2.1.3
   ATP + oleate + CoA <-> diphosphate + AMP + oleoyl-CoA  (erm)
   Genes: A0A1D8PU56 or A0A1D8PU56
   Evidence: PMID 22345606

365. glycerol-3-phosphate acyltransferase (18:1), ER membrane (r_2311), EC 2.3.1.15, 2.3.1.42
   2 H+ + oleoyl-CoA + glycerol 3-phosphate -> CoA + 1-acyl-sn-glycerol 3-phosphate (18:1)  (erm)
   Genes: Q5A0J6
   Evidence: PMID 22345606
   Note: model.S(1281,1003) curated (PR #222)

366. 1-acyl-sn-glycerol-3-phosphate acyltransferase (1-18:1, 2-18:1), ER membrane (r_2339), EC 2.3.1.23, 2.3.1.51
   oleoyl-CoA + 1-acyl-sn-glycerol 3-phosphate (18:1) -> CoA + phosphatidate (1-18:1, 2-18:1)  (erm)
   Genes: Q5AEL8 or A0A1D8PHX1
   Evidence: PMID 22345606

367. CDP-diacylglycerol synthase (1-18:1, 2-18:1), ER membrane (r_2439), EC 2.7.7.41
   H+ + CTP + phosphatidate (1-18:1, 2-18:1) <-> CDP-diacylglycerol (1-18:1, 2-18:1) + diphosphate  (erm)
   Genes: A0A1D8PNV9
   Evidence: PMID 22345606

368. PS synthase (1-18:1, 2-18:1), ER membrane (r_2453), EC 2.7.8.8
   CDP-diacylglycerol (1-18:1, 2-18:1) + L-serine -> 2 H+ + CMP + phosphatidyl-L-serine (1-18:1, 2-18:1)  (erm)
   Genes: A0A1D8PF32
   Evidence: PMID 22345606
   Note: model.S(1281,1145) curated (PR #222)

369. PI synthase (1-18:1, 2-18:1), ER membrane (r_2461), EC 2.7.8.11
   CDP-diacylglycerol (1-18:1, 2-18:1) + myo-inositol -> 2 H+ + CMP + 1-phosphatidyl-1D-myo-inositol (1-18:1, 2-18:1)  (erm)
   Genes: Q59RA2
   Evidence: PMID 22345606
   Note: model.S(1281,1153) curated (PR #222)

370. dihydroxyacetone phosphate acyltransferase (18:1), ER membrane (r_2315), EC 2.3.1.15, 2.3.1.42
   2 H+ + oleoyl-CoA + dihydroxyacetone phosphate -> acylglycerone phosphate (18:1) + CoA  (erm)
   Genes: Q5A0J6
   Evidence: PMID 22345606
   Note: model.S(1281,1007) curated (PR #222)

371. acyl dhap reductase (18:1), ER membrane (r_2327), EC 1.1.1.101
   H+ + acylglycerone phosphate (18:1) + NADPH -> NADP(+) + 1-acyl-sn-glycerol 3-phosphate (18:1)  (erm)
   Genes: A0A1D8PK06 or A0A1D8PQ42 or A0A1D8PJ12
   Evidence: PMID 22345606

372. 1-acyl-sn-glycerol-3-phosphate acyltransferase (1-18:0, 2-18:1), ER membrane (r_2337), EC 2.3.1.23, 2.3.1.51
   oleoyl-CoA + 1-acyl-sn-glycerol 3-phosphate (18:0) -> CoA + phosphatidate (1-18:0, 2-18:1)  (erm)
   Genes: Q5AEL8 or A0A1D8PHX1
   Evidence: PMID 22345606

373. CDP-diacylglycerol synthase (1-18:0, 2-18:1), ER membrane (r_2438), EC 2.7.7.41
   H+ + CTP + phosphatidate (1-18:0, 2-18:1) <-> diphosphate + CDP-diacylglycerol (1-18:0, 2-18:1)  (erm)
   Genes: A0A1D8PNV9
   Evidence: PMID 22345606

374. PS synthase (1-18:0, 2-18:1), ER membrane (r_2452), EC 2.7.8.8
   L-serine + CDP-diacylglycerol (1-18:0, 2-18:1) -> 2 H+ + CMP + phosphatidyl-L-serine (1-18:0, 2-18:1)  (erm)
   Genes: A0A1D8PF32
   Evidence: PMID 22345606
   Note: model.S(1281,1144) curated (PR #222)

375. PI synthase (1-18:0, 2-18:1), ER membrane (r_2460), EC 2.7.8.11
   myo-inositol + CDP-diacylglycerol (1-18:0, 2-18:1) -> 2 H+ + CMP + 1-phosphatidyl-1D-myo-inositol (1-18:0, 2-18:1)  (erm)
   Genes: Q59RA2
   Evidence: PMID 22345606
   Note: model.S(1281,1152) curated (PR #222)

376. lysoPI acyltransferase (1-18:0, 2-18:1), ER membrane (r_2463), EC 2.3.-.-
   stearoyl-CoA + sn-2-acyl-1-lysophosphatidylinositol (18:1) <-> CoA + 1-phosphatidyl-1D-myo-inositol (1-18:0, 2-18:1)  (erm)
   Genes: A0A1D8PPL6
   Evidence: PMID 22345606

377. diacylglycerol acyltransferase (1-16:0, 2-16:1, 3-18:1), ER membrane (r_2392), EC 2.3.1.20, 2.3.1.22, 2.3.1.26
   oleoyl-CoA + diglyceride (1-16:0, 2-16:1) -> CoA + triglyceride (1-16:0, 2-16:1, 3-18:1)  (erm)
   Genes: Q59Z52 or Q59Z52 or Q59SS8
   Evidence: PMID 22345606

378. diacylglycerol acyltransferase (1-16:0, 2-18:1, 3-18:1), ER membrane (r_2393), EC 2.3.1.20, 2.3.1.22, 2.3.1.26
   oleoyl-CoA + diglyceride (1-16:0, 2-18:1) -> CoA + triglyceride (1-16:0, 2-18:1, 3-18:1)  (erm)
   Genes: Q59Z52 or Q59Z52 or Q59SS8
   Evidence: PMID 22345606

379. diacylglycerol acyltransferase (1-16:1, 2-16:1, 3-18:1), ER membrane (r_2394), EC 2.3.1.20, 2.3.1.22, 2.3.1.26
   oleoyl-CoA + diglyceride (1-16:1, 2-16:1) -> CoA + triglyceride (1-16:1, 2-16:1, 3-18:1)  (erm)
   Genes: Q59Z52 or Q59Z52 or Q59SS8
   Evidence: PMID 22345606

380. diacylglycerol acyltransferase (1-16:1, 2-18:1, 3-18:1), ER membrane (r_2395), EC 2.3.1.20, 2.3.1.22, 2.3.1.26
   oleoyl-CoA + diglyceride (1-16:1, 2-18:1) -> CoA + triglyceride (1-16:1, 2-18:1, 3-18:1)  (erm)
   Genes: Q59Z52 or Q59Z52 or Q59SS8
   Evidence: PMID 22345606

381. diacylglycerol acyltransferase (1-18:0, 2-16:1, 3-18:1), ER membrane (r_2396), EC 2.3.1.20, 2.3.1.22, 2.3.1.26
   oleoyl-CoA + diglyceride (1-18:0, 2-16:1) -> CoA + triglyceride (1-18:0, 2-16:1, 3-18:1)  (erm)
   Genes: Q59Z52 or Q59Z52 or Q59SS8
   Evidence: PMID 22345606

382. diacylglycerol acyltransferase (1-18:0, 2-18:1, 3-18:1), ER membrane (r_2397), EC 2.3.1.20, 2.3.1.22, 2.3.1.26
   oleoyl-CoA + diglyceride (1-18:0, 2-18:1) -> CoA + triglyceride (1-18:0, 2-18:1, 3-18:1)  (erm)
   Genes: Q59Z52 or Q59Z52 or Q59SS8
   Evidence: PMID 22345606

383. diacylglycerol acyltransferase (1-18:1, 2-16:1, 3-18:1), ER membrane (r_2398), EC 2.3.1.20, 2.3.1.22, 2.3.1.26
   oleoyl-CoA + diglyceride (1-18:1, 2-16:1) -> CoA + triglyceride (1-18:1, 2-16:1, 3-18:1)  (erm)
   Genes: Q59Z52 or Q59Z52 or Q59SS8
   Evidence: PMID 22345606

384. diacylglycerol acyltransferase (1-18:1, 2-18:1, 3-18:1), ER membrane (r_2399), EC 2.3.1.20, 2.3.1.22, 2.3.1.26
   diglyceride (1-18:1, 2-18:1) + oleoyl-CoA -> CoA + triglyceride (1-18:1, 2-18:1, 3-18:1)  (erm)
   Genes: Q59Z52 or Q59Z52 or Q59SS8
   Evidence: PMID 22345606

385. glycerol-3-phosphate acyltransferase (18:0), ER membrane (r_2310), EC 2.3.1.15, 2.3.1.42
   2 H+ + stearoyl-CoA + glycerol 3-phosphate -> CoA + 1-acyl-sn-glycerol 3-phosphate (18:0)  (erm)
   Genes: Q5A0J6
   Evidence: PMID 22345606
   Note: model.S(1281,1002) curated (PR #222)

386. dihydroxyacetone phosphate acyltransferase (18:0), ER membrane (r_2314), EC 2.3.1.15, 2.3.1.42
   2 H+ + stearoyl-CoA + dihydroxyacetone phosphate -> acylglycerone phosphate (18:0) + CoA  (erm)
   Genes: Q5A0J6
   Evidence: PMID 22345606
   Note: model.S(1281,1006) curated (PR #222)

387. acyl dhap reductase (18:0), ER membrane (r_2326), EC 1.1.1.101
   H+ + acylglycerone phosphate (18:0) + NADPH -> NADP(+) + 1-acyl-sn-glycerol 3-phosphate (18:0)  (erm)
   Genes: A0A1D8PK06 or A0A1D8PQ42 or A0A1D8PJ12
   Evidence: PMID 22345606

388. diacylglycerol acyltransferase (1-16:0, 2-16:1, 3-18:0), ER membrane (r_2384), EC 2.3.1.20, 2.3.1.22, 2.3.1.26
   stearoyl-CoA + diglyceride (1-16:0, 2-16:1) -> CoA + triglyceride (1-16:0, 2-16:1, 3-18:0)  (erm)
   Genes: Q59Z52 or Q59Z52 or Q59SS8
   Evidence: PMID 22345606

389. diacylglycerol acyltransferase (1-16:0, 2-18:1, 3-18:0), ER membrane (r_2385), EC 2.3.1.20, 2.3.1.22, 2.3.1.26
   stearoyl-CoA + diglyceride (1-16:0, 2-18:1) -> CoA + triglyceride (1-16:0, 2-18:1, 3-18:0)  (erm)
   Genes: Q59Z52 or Q59Z52 or Q59SS8
   Evidence: PMID 22345606

390. diacylglycerol acyltransferase (1-16:1, 2-16:1, 3-18:0), ER membrane (r_2386), EC 2.3.1.20, 2.3.1.22, 2.3.1.26
   stearoyl-CoA + diglyceride (1-16:1, 2-16:1) -> CoA + triglyceride (1-16:1, 2-16:1, 3-18:0)  (erm)
   Genes: Q59Z52 or Q59Z52 or Q59SS8
   Evidence: PMID 22345606

391. diacylglycerol acyltransferase (1-16:1, 2-18:1, 3-18:0), ER membrane (r_2387), EC 2.3.1.20, 2.3.1.22, 2.3.1.26
   stearoyl-CoA + diglyceride (1-16:1, 2-18:1) -> CoA + triglyceride (1-16:1, 2-18:1, 3-18:0)  (erm)
   Genes: Q59Z52 or Q59Z52 or Q59SS8
   Evidence: PMID 22345606

392. diacylglycerol acyltransferase (1-18:0, 2-16:1, 3-18:0), ER membrane (r_2388), EC 2.3.1.20, 2.3.1.22, 2.3.1.26
   stearoyl-CoA + diglyceride (1-18:0, 2-16:1) -> CoA + triglyceride (1-18:0, 2-16:1, 3-18:0)  (erm)
   Genes: Q59Z52 or Q59Z52 or Q59SS8
   Evidence: PMID 22345606

393. diacylglycerol acyltransferase (1-18:0, 2-18:1, 3-18:0), ER membrane (r_2389), EC 2.3.1.20, 2.3.1.22, 2.3.1.26
   stearoyl-CoA + diglyceride (1-18:0, 2-18:1) -> CoA + triglyceride (1-18:0, 2-18:1, 3-18:0)  (erm)
   Genes: Q59Z52 or Q59Z52 or Q59SS8
   Evidence: PMID 22345606

394. diacylglycerol acyltransferase (1-18:1, 2-16:1, 3-18:0), ER membrane (r_2390), EC 2.3.1.20, 2.3.1.22, 2.3.1.26
   stearoyl-CoA + diglyceride (1-18:1, 2-16:1) -> CoA + triglyceride (1-18:1, 2-16:1, 3-18:0)  (erm)
   Genes: Q59Z52 or Q59Z52 or Q59SS8
   Evidence: PMID 22345606

395. diacylglycerol acyltransferase (1-18:1, 2-18:1, 3-18:0), ER membrane (r_2391), EC 2.3.1.20, 2.3.1.22, 2.3.1.26
   diglyceride (1-18:1, 2-18:1) + stearoyl-CoA -> CoA + triglyceride (1-18:1, 2-18:1, 3-18:0)  (erm)
   Genes: Q59Z52 or Q59Z52 or Q59SS8
   Evidence: PMID 22345606

396. fatty-acid--CoA ligase (dodecanoate), lipid particle (r_2200), EC 6.2.1.3
   laurate + ATP + CoA <-> diphosphate + AMP + lauroyl-CoA  (lp)
   Genes: A0A1D8PU56
   Evidence: PMID 22345606

397. fatty-acid--CoA ligase (tetradecanoate), lipid particle (r_2201), EC 6.2.1.3
   ATP + myristate + CoA <-> diphosphate + AMP + myristoyl-CoA  (lp)
   Genes: A0A1D8PU56 or A0A1D8PU56
   Evidence: PMID 22345606

398. fatty-acid--CoA ligase (octadecanoate), peroxisome (r_2207), EC 6.2.1.3
   stearate + ATP + CoA <-> diphosphate + AMP + stearoyl-CoA  (compartment p)
   Genes: A0A1D8PKD9 or A0A1D8PRJ9 or A0A1D8PJI7 or A0A1D8PHL1
   Evidence: PMID 22345606

399. fatty-acid--CoA ligase (octadecenoate), peroxisome (r_2208), EC 6.2.1.3
   ATP + oleate + CoA <-> diphosphate + AMP + oleoyl-CoA  (compartment p)
   Genes: A0A1D8PKD9 or A0A1D8PRJ9 or A0A1D8PJI7 or A0A1D8PHL1
   Evidence: PMID 22345606

400. acyl-CoA oxidase (oleoyl-CoA) (r_2245), EC 1.3.3.6
   oxygen + oleoyl-CoA -> trans-2,cis-9-octadecadienoyl-CoA + hydrogen peroxide  (compartment p)
   Genes: Q5AJD9 or Q5AJD6 or A0A1D8PQ67
   Evidence: PMID 12697341

401. 2-enoyl-CoA hydratase (3-hydroxy-cis-octadec-9-enoyl-CoA) (r_2263), EC 1.1.1.n12, 4.2.1.119
   H2O + trans-2,cis-9-octadecadienoyl-CoA + 4 H+ -> (R)-3-hydroxy-cis-octadec-9-enoyl-CoA  (compartment p)
   Genes: A0A1D8PJ13
   Evidence: PMID 12697341
   Note: model.S(608,957) curated (PR #222)

402. 3-hydroxyacyl-CoA dehydrogenase (3-oxo-cis-octadec-9-enoyl-CoA) (r_2280), EC 1.1.1.n12, 4.2.1.119
   NAD + (R)-3-hydroxy-cis-octadec-9-enoyl-CoA -> H+ + NADH + 3-oxo-cis-octadec-9-enoyl-CoA  (compartment p)
   Genes: A0A1D8PJ13
   Evidence: PMID 12697341

403. acetyl-CoA C-acyltransferase (cis-hexadec-7-enoyl-CoA) (r_2292), EC 2.3.1.16
   CoA + 3-oxo-cis-octadec-9-enoyl-CoA -> acetyl-CoA + cis-hexadec-7-enoyl-CoA  (compartment p)
   Genes: Q5AJ90 or Q5AD21 or A0A1D8PRL6
   Evidence: PMID 12697341

404. acyl-CoA oxidase (cis-hexadec-7-enoyl-CoA) (r_2246), EC 1.3.3.6
   oxygen + cis-hexadec-7-enoyl-CoA -> hydrogen peroxide + trans-2,cis-7-hexadecadienoyl-CoA  (compartment p)
   Genes: Q5AJD9 or Q5AJD6 or A0A1D8PQ67
   Evidence: PMID 12697341

405. 2-enoyl-CoA hydratase (3-hydroxy-cis-hexadec-7-enoyl-CoA) (r_2264), EC 1.1.1.n12, 4.2.1.119
   H2O + trans-2,cis-7-hexadecadienoyl-CoA -> (R)-3-hydroxy-cis-hexadec-7-enoyl-CoA  (compartment p)
   Genes: A0A1D8PJ13
   Evidence: PMID 12697341

406. 3-hydroxyacyl-CoA dehydrogenase (3-oxo-cis-hexadec-7-enoyl-CoA) (r_2281), EC 1.1.1.n12, 4.2.1.119
   NAD + (R)-3-hydroxy-cis-hexadec-7-enoyl-CoA -> H+ + NADH + 3-oxo-cis-hexadec-7-enoyl-CoA  (compartment p)
   Genes: A0A1D8PJ13
   Evidence: PMID 12697341

407. acetyl-CoA C-acyltransferase (cis-tetradec-5-enoyl-CoA) (r_2293), EC 2.3.1.16
   CoA + 3-oxo-cis-hexadec-7-enoyl-CoA -> acetyl-CoA + cis-tetradec-5-enoyl-CoA  (compartment p)
   Genes: Q5AJ90 or Q5AD21 or A0A1D8PRL6
   Evidence: PMID 12697341

408. acyl-CoA oxidase (cis-tetradec-5-enoyl-CoA) (r_2247), EC 1.3.3.6
   oxygen + cis-tetradec-5-enoyl-CoA -> hydrogen peroxide + trans-2,cis-5-tetradecadienoyl-CoA  (compartment p)
   Genes: Q5AJD9 or Q5AJD6 or A0A1D8PQ67
   Evidence: PMID 12697341

409. 2-enoyl-CoA hydratase (3-hydroxy-cis-tetradec-5-enoyl-CoA) (r_2265), EC 1.1.1.n12, 4.2.1.119
   H2O + trans-2,cis-5-tetradecadienoyl-CoA -> (R)-3-hydroxy-cis-tetradec-5-enoyl-CoA  (compartment p)
   Genes: A0A1D8PJ13
   Evidence: PMID 12697341

410. 3-hydroxyacyl-CoA dehydrogenase (3-oxo-cis-tetradec-5-enoyl-CoA) (r_2282), EC 1.1.1.n12, 4.2.1.119
   NAD + (R)-3-hydroxy-cis-tetradec-5-enoyl-CoA -> H+ + NADH + 3-oxo-cis-tetradec-5-enoyl-CoA  (compartment p)
   Genes: A0A1D8PJ13
   Evidence: PMID 12697341

411. acetyl-CoA C-acyltransferase (cis-dodec-3-enoyl-CoA) (r_2294), EC 2.3.1.16
   CoA + 3-oxo-cis-tetradec-5-enoyl-CoA -> cis-dodec-3-enoyl-CoA + acetyl-CoA  (compartment p)
   Genes: Q5AJ90 or Q5AD21 or A0A1D8PRL6
   Evidence: PMID 12697341

412. delta3,delta2-enoyl-CoA isomerase (cis-dodec-3-enoyl-CoA) (r_2298), EC 5.3.3.8
   cis-dodec-3-enoyl-CoA -> 4 H+ + trans-dodec-2-enoyl-CoA  (compartment p)
   Genes: Q5A320 or Q5A318
   Evidence: PMID 12697341
   Note: model.S(608,992) curated (PR #222)

413. delta3,delta2-enoyl-CoA isomerase (trans-2,cis-5-tetradecadienoyl-CoA) (r_2299), EC 5.3.3.8
   trans-2,cis-5-tetradecadienoyl-CoA -> trans-3,cis-5-tetradecadienoyl-CoA  (compartment p)
   Genes: Q5A320 or Q5A318
   Evidence: PMID 12697341

414. delta(3,5)-delta(2,4)-dienoyl-CoA isomerase (trans-3,cis-5-tetradecadienoyl-CoA) (r_2302), EC 5.3.3.-
   trans-3,cis-5-tetradecadienoyl-CoA -> trans-2,trans-4-tetradecadienoyl-CoA  (compartment p)
   Genes: Q5A320 or Q5A318
   Evidence: PMID 12697341